# De Novo Triacylglycerol Biosynthesis TG(22:0/14:0/a-25:0) (SMP0102486, PW103526)

Organism: Mus musculus
Category: Metabolite Pathway / Metabolic
Propagated by homology from SMP0036068

## Description
A triglyceride (TG, triacylglycerol, TAG, or triacylglyceride) is an ester derived from glycerol and three fatty acids. Triglycerides are the main constituents of body fat in humans and other animals, as well as vegetable fat. They are also present in the blood to enable the bidirectional transference of adipose fat and blood glucose from the liver, and are a major component of human skin oils (Wikipedia). De novo biosynthesis of triglycerides is also known as the phosphatidic acid pathway, and it is mainly associated with the liver and adipose tissue. All membrane-localized enzymes are coloured dark green in the image. First, dihydroxyacetone phosphate (or glycerone phosphate) from glycolysis is used by the cytosolic enzyme glycerol-3-phosphate dehydrogenase [NAD(+)] to synthesize sn-glycerol 3-phosphate. Second, the mitochondrial outer membrane enzyme glycerol-3-phosphate acyltransferase esterifies an acyl-group to the sn-1 position of sn-glycerol 3-phosphate to form 1-acyl-sn-glycerol 3-phosphate (lysophosphatidic acid or LPA). The next three steps are localized to the endoplasmic reticulum membrane. The enzyme 1-acyl-sn-glycerol-3-phosphate acyltransferase converts LPA into phosphatidic acid (1,2-diacyl-sn-glycerol 3-phosphate) by esterifying an acyl-group to the sn-2 position of the glycerol backbone. Next, magnesium-dependent phosphatidate phosphatase catalyzes the conversion of phosphatidic acid into diacylglycerol. Last, the enzyme diacylglycerol O-acyltransferase synthesizes triacylglycerol from diacylglycerol and a fatty acyl-CoA.

## Proteins
Diacylglycerol O-acyltransferase 1 (Dgat1, Q9Z2A7); Glycerol-3-phosphate acyltransferase 1, mitochondrial (Gpam, Q61586); Phosphatidate phosphatase LPIN1 (Lpin1, Q91ZP3); 1-acyl-sn-glycerol-3-phosphate acyltransferase beta (Agpat2, Q8K3K7); Glycerol-3-phosphate dehydrogenase [NAD(+)], cytoplasmic (Gpd1, P13707)

## Metabolites
Anteisopentacosanoyl-CoA; Coenzyme A; DG(22:0/14:0/0:0); Dihydroxyacetone phosphate; Docosanoyl-CoA; Glycerol 3-phosphate; Hydrogen Ion; LPA(22:0/0:0); NAD; NADH; PA(22:0/14:0); Phosphate; TG(22:0/14:0/a-25:0); Tetradecanoyl-CoA; Water

## Reactions and transport
1. NADH + Dihydroxyacetone phosphate + Hydrogen Ion => NAD + Glycerol 3-phosphate; enzyme: Glycerol-3-phosphate dehydrogenase [NAD(+)], cytoplasmic (Gpd1)
2. Docosanoyl-CoA + Glycerol 3-phosphate => Coenzyme A + LPA(22:0/0:0); enzyme: Glycerol-3-phosphate acyltransferase 1, mitochondrial (Gpam)
3. Transport: LPA(22:0/0:0) [Mitochondrial Outer Membrane] => LPA(22:0/0:0) [Endoplasmic Reticulum Membrane]
4. Tetradecanoyl-CoA + LPA(22:0/0:0) => Coenzyme A + PA(22:0/14:0); enzyme: 1-acyl-sn-glycerol-3-phosphate acyltransferase beta (Agpat2)
5. Water + PA(22:0/14:0) => DG(22:0/14:0/0:0) + Phosphate; enzyme: Phosphatidate phosphatase LPIN1 (Lpin1)
6. Anteisopentacosanoyl-CoA + DG(22:0/14:0/0:0) => Coenzyme A + TG(22:0/14:0/a-25:0); enzyme: Diacylglycerol O-acyltransferase 1 (Dgat1)

## Linked pathways
Glycolysis via Dihydroxyacetone phosphate

## References
PMID 8944226, PMID 3027100, PMID 3755721, PMID 3015943, PMID 11792863, PMID 11138012, PMID 16141072